ABC transporters - Enterobacter sp. AN-K1
KEGG pathway enk02010
Organism: Enterobacter sp. AN-K1 (Prokaryotes > Bacteria > Enterobacteria > Enterobacter)
Derived from the reference map by orthology, which does not show that the pathway is active here.
Class: Environmental Information Processing > Membrane transport

Interactions and regulation (reference wiring, genes placed by orthology):
- Key: -> activation, -| inhibition, => induced expression, =| repressed expression, --- binding, -+- dissociation, ..> indirect effect, -/- lost interaction, ... state change.
- Sulfate/Thiosulfate is linked to the complex of cysA + cysW + cysT + LOC22_03975 [cysP] (relation type not given)
- Orthophosphate is linked to the complex of pstB + pstA + pstC + pstS (relation type not given)
- Molybdate/Tungstate is linked to the complex of LOC22_20605 [wtpB] + LOC22_20600 [wtpA] (relation type not given)
- Nitrate/Nitrite/Cyanate is linked to the complex of LOC22_00655 [nrtC] + ntrB + LOC22_00665 [nrtA] (relation type not given)
- L-Lysine/L-Arginine/L-Ornithine is linked to the complex of argT/LOC22_21005 [argT] + LOC22_03620 [hisQ] + LOC22_03615 [hisM] + hisP (relation type not given)
- L-Glutamine is linked to the complex of glnQ + glnP + glnH (relation type not given)
- Orthophosphoric monoester is linked to the complex of phnC + phnE + phnD (relation type not given)
- L-Histidine is linked to the complex of hisP + LOC22_03620 [hisQ] + LOC22_03615 [hisM] + hisJ (relation type not given)
- Taurine is linked to the complex of tauB + tauC + tauA (relation type not given)
- Alkanesulfonate is linked to the complex of ssuB + ssuC + LOC22_18345 [ssuA] (relation type not given)
- L-Arginine is linked to the complex of artP + artQ + artM + artJ (relation type not given)
- L-Glutamate/L-Aspartate is linked to the complex of LOC22_16870 [gltL] + gltJ + gltK + LOC22_16885 [gltI] (relation type not given)
- Spermidine/Putrescine is linked to the complex of potA + potB + potC + potD (relation type not given)
- Thiamine is linked to the complex of thiQ + thiP + thiB (relation type not given)
- Molybdate is linked to the complex of modF + modC + modB + modA/LOC22_02230 [modA] (relation type not given)
- L-Cystine is linked to the complex of yecC + tcyL + tcyJ (relation type not given)
- Lipoprotein is linked to the complex of lolD + lolC/lolE (relation type not given)
- Putrescine is linked to the complex of potI + potG + potF + potH (relation type not given)
- Lipopolysaccharide is linked to the complex of lptB + lptG + lptF (relation type not given)
- Maltose/Maltodextrin is linked to the complex of malK/ugpC/LOC22_00155 [msmX] + malG + malF + malE (relation type not given)
- Betaine/Choline/L-Proline is linked to the complex of proV + proW + proX (relation type not given)
- Betaine/Choline/L-Proline is linked to the complex of osmV/LOC22_02950 [opuA] + osmW group (osmW, osmY, LOC22_02945 [opuBD], LOC22_02955 [opuBD]) + osmX/LOC22_02960 [opuC] (relation type not given)
- Galactose oligosaccharide/Cyclomaltodextrin/Maltodextrin is linked to malK/ugpC/LOC22_00155 [msmX] (relation type not given)
- L-Valine/L-Leucine/L-Isoleucine is linked to the complex of livF/LOC22_01630 [livF] + livG/LOC22_01625 [livG] + livM/LOC22_09225 [livM] + livH/LOC22_01615 [livH] + livK/livJ/LOC22_01610 [livK] (relation type not given)
- Melibiose/Raffinose/Isomaltotriose is linked to ugpC/LOC22_00155 [msmX] (relation type not given)
- Mannitol/D-Sorbitol is linked to malK/ugpC/LOC22_00155 [msmX] (relation type not given)
- D-Methionine is linked to the complex of metN/LOC22_19835 [metN] + LOC22_15025 [metI]/LOC22_19840 [metI] + nlpA/metQ/LOC22_19845 [metQ] (relation type not given)
- Urea is linked to the complex of urtE/LOC22_17405 [urtE] + urtD + urtC + urtB + urtA (relation type not given)
- Sucrose/Maltose/alpha,alpha-Trehalose is linked to ugpC/LOC22_00155 [msmX] (relation type not given)
- Pectate/D-Galacturonate is linked to the complex of LOC22_06395 [togA] + LOC22_06390 [togN] + LOC22_06385 [togM] + LOC22_06400 [togB] (relation type not given)
- Aldotetraouronic acid is linked to the complex of LOC22_05410 [lplC] + LOC22_05405 [lplB] + LOC22_05415 [lplA] (relation type not given)
- Oligopeptide is linked to the complex of oppF + LOC22_00525 [oppD] + oppC + oppB + oppA/LOC22_00110 [oppA]/LOC22_18485 [oppA] (relation type not given)
- Dipeptide/Heme/5-Aminolevulinate is linked to the complex of dppF + dppD + dppC + dppB + LOC22_12005 [dppA]/LOC22_21040 [dppA]/LOC22_21795 [dppA] (relation type not given)
- alpha,alpha-Trehalose/Maltose is linked to malK (relation type not given)
- Glutathione is linked to the complex of gsiA + gsiD + gsiC + gsiB (relation type not given)
- Cellobiose is linked to ugpC/LOC22_00155 [msmX] (relation type not given)
- alpha-1,5-L-Arabinobiose/alpha-1,5-L-Arabinotriose/alpha-1,5-L-Arabinotetraose is linked to ugpC/LOC22_00155 [msmX] (relation type not given)
- Chitobiose is linked to ugpC/LOC22_00155 [msmX] (relation type not given)
- Phospholipid is linked to the complex of mlaF + mlaE + mlaC + mlaD + mlaB (relation type not given)
- Vitamin B12 is linked to the complex of btuD + btuC + btuF (relation type not given)
- Coelichelin/Fe-enterobactin is linked to the complex of fepB + fepD + fepC + fepG (relation type not given)
- Fe(III)hydroxamate is linked to the complex of fhuD + fhuB + fhuC (relation type not given)
- D-Glucose/D-Mannose is linked to ugpC/LOC22_00155 [msmX] (relation type not given)
- Zinc cation is linked to the complex of znuC + znuB + znuA (relation type not given)
- Fe2+/Manganese is linked to the complex of sitB + LOC22_16480 [sitD] + sitC + sitA (relation type not given)
- L-Arabinose is linked to the complex of araG + araH + araF (relation type not given)
- Methyl beta-D-galactoside is linked to the complex of mglA + mglC + mglB (relation type not given)
- D-Xylose is linked to the complex of LOC22_09725 [xylG] + LOC22_09730 [xylH] + xylF (relation type not given)
- AI-2/D-Ribose/D-Xylose is linked to the complex of rbsA/LOC22_12555 [rbsA]/LOC22_15735 [rbsA] + rbsC/LOC22_12550 [rbsC]/LOC22_15730 [rbsC] + rbsB/LOC22_12545 [rbsB]/LOC22_15725 [rbsB] (relation type not given)
- D-Galactofuranose is linked to the complex of ytfQ + LOC22_13195 [ytfR] + yjfF/LOC22_13200 [ytfT] (relation type not given)
- D-Rhamnose is linked to the complex of LOC22_10265 [rhaT] + LOC22_10275 [rhaQ] + LOC22_10270 [rhaP] + rhaS (relation type not given)
- AI-2 is linked to the complex of lsrA + LOC22_07565 [lsrD] + lsrC + lsrB (relation type not given)
- sn-Glycerol 3-phosphate is linked to the complex of LOC22_09195 [ugpC] + ugpE + ugpA + ugpB (relation type not given)

Genes:
- LOC22_01625: ATP-binding cassette domain-containing protein [K01995]
- livG (LOC22_09220): high-affinity branched-chain amino acid ABC transporter ATP-binding protein LivG [K01995]
- LOC22_01630: ABC transporter ATP-binding protein [K01996]
- livF (LOC22_09215): high-affinity branched-chain amino acid ABC transporter ATP-binding protein LivF [K01996]
- LOC22_01615: branched-chain amino acid ABC transporter permease [K01997]
- livH (LOC22_09230): high-affinity branched-chain amino acid ABC transporter permease LivH [K01997]
- livM (LOC22_01620): high-affinity branched-chain amino acid ABC transporter permease LivM [K01998]
- LOC22_09225: high-affinity branched-chain amino acid ABC transporter permease LivM [K01998]
- LOC22_01610: branched-chain amino acid ABC transporter substrate-binding protein [K01999]
- livK (LOC22_09235): high-affinity branched-chain amino acid ABC transporter substrate-binding protein LivK [K01999]
- livJ (LOC22_09245): branched chain amino acid ABC transporter substrate-binding protein LivJ [K01999]
- proV (LOC22_05615): glycine betaine/L-proline ABC transporter ATP-binding protein ProV [K02000; EC 7.6.2.9]
- proW (LOC22_05620): glycine betaine\/L-proline ABC transporter permease ProW [K02001]
- proX (LOC22_05625): glycine betaine\/L-proline ABC transporter substrate-binding protein ProX [K02002]
- modC (LOC22_17330): molybdenum ABC transporter ATP-binding protein ModC [K02017; EC 7.3.2.5]
- modB (LOC22_17325): molybdate ABC transporter permease subunit [K02018]
- LOC22_02230: substrate-binding domain-containing protein [K02020]
- modA (LOC22_17320): molybdate ABC transporter substrate-binding protein [K02020]
- pstB (LOC22_10715): phosphate ABC transporter ATP-binding protein PstB [K02036; EC 7.3.2.1]
- pstC (LOC22_10705): phosphate ABC transporter permease PstC [K02037]
- pstA (LOC22_10710): phosphate ABC transporter permease PstA [K02038]
- pstS (LOC22_10700): phosphate ABC transporter substrate-binding protein PstS [K02040]
- phnC (LOC22_12635): phosphonate ABC transporter ATP-binding protein [K02041; EC 7.3.2.2]
- phnE (LOC22_12625): phosphonate ABC transporter, permease protein PhnE [K02042]
- phnD (LOC22_12630): phosphonate ABC transporter substrate-binding protein [K02044]
- cysA (LOC22_03960): sulfate/thiosulfate ABC transporter ATP-binding protein CysA [K02045; EC 7.3.2.3]
- cysT (LOC22_03970): sulfate\/thiosulfate ABC transporter permease CysT [K02046]
- cysW (LOC22_03965): sulfate\/thiosulfate ABC transporter permease CysW [K02047]
- LOC22_03975: sulfate ABC transporter substrate-binding protein [K02048]
- thiQ (LOC22_14355): thiamine ABC transporter ATP-binding protein ThiQ [K02062; EC 7.6.2.15]
- thiP (LOC22_14360): thiamine\/thiamine pyrophosphate ABC transporter permease ThiP [K02063]
- thiB (LOC22_14365): thiamine ABC transporter substrate binding subunit [K02064]
- mlaF (LOC22_08075): phospholipid ABC transporter ATP-binding protein MlaF [K02065]
- mlaE (LOC22_08070): lipid asymmetry maintenance ABC transporter permease subunit MlaE [K02066]
- mlaD (LOC22_08065): outer membrane lipid asymmetry maintenance protein MlaD [K02067]
- metN (LOC22_15030): methionine ABC transporter ATP-binding protein MetN [K02071]
- LOC22_19835: ATP-binding cassette domain-containing protein [K02071]
- LOC22_15025: methionine ABC transporter permease MetI [K02072]
- LOC22_19840: ABC transporter permease [K02072]
- nlpA (LOC22_11075): lipoprotein NlpA [K02073]
- metQ (LOC22_15020): methionine ABC transporter substrate-binding lipoprotein MetQ [K02073]
- LOC22_19845: MetQ\/NlpA family ABC transporter substrate-binding protein [K02073]
- tcyJ (LOC22_02005): cystine ABC transporter substrate-binding protein [K02424]
- LOC22_17660: MacB family efflux pump subunit [K05685; EC 7.6.2.-]
- macB (LOC22_18085): macrolide ABC transporter ATP-binding protein\/permease MacB [K05685; EC 7.6.2.-]
- modF (LOC22_17305): molybdate ABC transporter ATP-binding protein ModF [K05776]
- ugpB (LOC22_09210): sn-glycerol-3-phosphate ABC transporter substrate-binding protein UgpB [K05813]
- ugpA (LOC22_09205): sn-glycerol-3-phosphate ABC transporter permease UgpA [K05814]
- ugpE (LOC22_09200): sn-glycerol-3-phosphate ABC transporter permease UgpE [K05815]
- LOC22_09195: sn-glycerol-3-phosphate import ATP-binding protein UgpC [K05816; EC 7.6.2.10]
- LOC22_02960: ABC transporter substrate-binding protein [K05845]
- osmX (LOC22_20435): osmoprotectant ABC transporter substrate-binding protein OsmX [K05845]
- LOC22_02945: ABC transporter permease [K05846]
- LOC22_02955: ABC transporter permease [K05846]
- osmW (LOC22_20430): osmoprotectant ABC transporter permease OsmW [K05846]
- osmY (LOC22_20440): osmoprotectant ABC transporter permease OsmY [K05846]
- LOC22_02950: ABC transporter ATP-binding protein [K05847; EC 7.6.2.9]
- osmV (LOC22_20425): osmoprotectant ABC transporter ATP-binding protein OsmV [K05847; EC 7.6.2.9]
- btuC (LOC22_19600): vitamin B12 ABC transporter permease BtuC [K06073]
- btuD (LOC22_19610): vitamin B12 ABC transporter ATP-binding protein BtuD [K06074; EC 7.6.2.8]
- LOC22_03245: multidrug ABC transporter permease\/ATP-binding protein [K06159]
- rbsD (LOC22_10580): D-ribose pyranase [K06726; EC 5.4.99.62]
- btuF (LOC22_14835): vitamin B12 ABC transporter substrate-binding protein BtuF [K06858]
- lptB (LOC22_08105): LPS export ABC transporter ATP-binding protein [K06861; EC 7.5.2.5]
- lptF (LOC22_08155): LPS export ABC transporter permease LptF [K07091]
- mlaB (LOC22_08055): lipid asymmetry maintenance protein MlaB [K07122]
- mlaC (LOC22_08060): phospholipid-binding protein MlaC [K07323]
- lolC (LOC22_19095): lipoprotein-releasing ABC transporter permease subunit LolC [K09808]
- lolE (LOC22_19105): lipoprotein-releasing ABC transporter permease subunit LolE [K09808]
- lolD (LOC22_19100): lipoprotein-releasing ABC transporter ATP-binding protein LolD [K09810; EC 7.6.2.-]
- ftsX (LOC22_09260): permease-like cell division protein FtsX [K09811]
- ftsE (LOC22_09265): cell division ATP-binding protein FtsE [K09812]
- znuA (LOC22_01320): zinc ABC transporter substrate-binding protein ZnuA [K09815]
- znuB (LOC22_01330): zinc ABC transporter permease subunit ZnuB [K09816]
- znuC (LOC22_01325): zinc ABC transporter ATP-binding protein ZnuC [K09817; EC 7.2.2.20]
- artJ (LOC22_17900): ABC transporter substrate-binding protein ArtJ [K09996]
- artJ (LOC22_17915): arginine ABC transporter substrate-binding protein [K09997]
- artM (LOC22_17905): arginine ABC transporter permease ArtM [K09998]
- artQ (LOC22_17910): arginine ABC transporter permease ArtQ [K09999]
- artP (LOC22_17920): arginine ABC transporter ATP-binding protein ArtP [K10000; EC 7.4.2.1]
- LOC22_16885: amino acid ABC transporter substrate-binding protein [K10001]
- gltK (LOC22_16875): glutamate\/aspartate ABC transporter permease GltK [K10002]
- gltJ (LOC22_16880): glutamate\/aspartate ABC transporter permease GltJ [K10003]
- LOC22_16870: amino acid ABC transporter ATP-binding protein [K10004; EC 7.4.2.1]
- tcyL (LOC22_01995): cystine ABC transporter permease [K10009]
- yecC (LOC22_01990): L-cystine ABC transporter ATP-binding protein YecC [K10010; EC 7.4.2.1]
- argT (LOC22_03630): lysine\/arginine\/ornithine ABC transporter substrate-binding protein ArgT [K10013]
- LOC22_21005: ABC transporter substrate-binding protein [K10013]
- hisJ (LOC22_03625): histidine ABC transporter substrate-binding protein HisJ [K10014]
- LOC22_03615: ABC transporter permease [K10015]
- LOC22_03620: histidine ABC transporter permease HisQ [K10016]
- hisP (LOC22_03610): histidine ABC transporter ATP-binding protein HisP [K10017; EC 7.4.2.1]
- glnH (LOC22_17570): glutamine ABC transporter substrate-binding protein GlnH [K10036]
- glnP (LOC22_17565): glutamine ABC transporter permease GlnP [K10037]
- glnQ (LOC22_17560): glutamine ABC transporter ATP-binding protein GlnQ [K10038; EC 7.4.2.1]
- malE (LOC22_12310): maltose\/maltodextrin ABC transporter substrate-binding protein MalE [K10108]
- malF (LOC22_12305): maltose ABC transporter permease MalF [K10109]
- malG (LOC22_12300): maltose ABC transporter permease MalG [K10110]
- malK (LOC22_12315): maltose\/maltodextrin ABC transporter ATP-binding protein MalK [K10111; EC 7.5.2.-]
- LOC22_00155: ABC transporter ATP-binding protein [K10112; EC 7.5.2.-]
- ugpC (LOC22_05425): sn-glycerol-3-phosphate ABC transporter ATP-binding protein UgpC [K10112; EC 7.5.2.-]
- LOC22_06400: ABC transporter substrate-binding protein [K10192]
- LOC22_06385: sugar ABC transporter permease [K10193]
- LOC22_06390: carbohydrate ABC transporter permease [K10194]
- LOC22_06395: ABC transporter ATP-binding protein [K10195]
- rbsB (LOC22_10565): ribose ABC transporter substrate-binding protein RbsB [K10439]
- LOC22_12545: ABC transporter substrate-binding protein [K10439]
- LOC22_15725: ABC transporter substrate-binding protein [K10439]
- rbsC (LOC22_10570): ribose ABC transporter permease [K10440]
- LOC22_12550: ribose ABC transporter permease [K10440]
- LOC22_15730: ABC transporter permease [K10440]
- rbsA (LOC22_10575): ribose ABC transporter ATP-binding protein RbsA [K10441; EC 7.5.2.7]
- LOC22_12555: sugar ABC transporter ATP-binding protein [K10441; EC 7.5.2.7]
- LOC22_15735: sugar ABC transporter ATP-binding protein [K10441; EC 7.5.2.7]
- araF (LOC22_01545): arabinose ABC transporter substrate-binding protein AraF [K10537]
- araH (LOC22_01535): arabinose ABC transporter permease AraH [K10538]
- araG (LOC22_01540): L-arabinose ABC transporter ATP-binding protein AraG [K10539; EC 7.5.2.12]
- mglB (LOC22_03040): galactose\/glucose ABC transporter substrate-binding protein MglB [K10540]
- mglC (LOC22_03030): galactose\/methyl galactoside ABC transporter permease MglC [K10541]
- mglA (LOC22_03035): galactose/methyl galactoside ABC transporter ATP-binding protein MglA [K10542; EC 7.5.2.11]
- xylF (LOC22_09720): D-xylose ABC transporter substrate-binding protein [K10543]
- LOC22_09730: sugar ABC transporter permease [K10544]
- LOC22_09725: xylose ABC transporter ATP-binding protein [K10545; EC 7.5.2.10]
- lsrB (LOC22_07560): autoinducer 2 ABC transporter substrate-binding protein LsrB [K10555]
- lsrC (LOC22_07570): autoinducer 2 ABC transporter permease LsrC [K10556]
- LOC22_07565: autoinducer 2 import system permease LsrD [K10557]
- lsrA (LOC22_07575): autoinducer 2 ABC transporter ATP-binding protein LsrA [K10558]
- rhaS (LOC22_10260): rhamnose ABC transporter substrate-binding protein [K10559]
- LOC22_10270: ABC transporter permease [K10560]
- LOC22_10275: ABC transporter permease [K10561]
- LOC22_10265: sugar ABC transporter ATP-binding protein [K10562; EC 7.5.2.-]
- LOC22_13195: sugar ABC transporter ATP-binding protein [K10820; EC 7.5.2.9]
- oppF (LOC22_00520): murein tripeptide\/oligopeptide ABC transporter ATP-binding protein OppF [K10823]
- fhuC (LOC22_14800): Fe3+-hydroxamate ABC transporter ATP-binding protein FhuC [K10829; EC 7.2.2.16]
- tauB (LOC22_15390): taurine ABC transporter ATP-binding subunit [K10831; EC 7.6.2.7]
- potD (LOC22_19120): spermidine\/putrescine ABC transporter substrate-binding protein PotD [K11069]
- potC (LOC22_19125): spermidine\/putrescine ABC transporter permease PotC [K11070]
- potB (LOC22_19130): spermidine\/putrescine ABC transporter permease PotB [K11071]
- potA (LOC22_19135): spermidine/putrescine ABC transporter ATP-binding protein PotA [K11072; EC 7.6.2.11]
- potF (LOC22_17860): spermidine\/putrescine ABC transporter substrate-binding protein PotF [K11073]
- potI (LOC22_17875): putrescine ABC transporter permease PotI [K11074]
- potH (LOC22_17870): putrescine ABC transporter permease PotH [K11075]
- potG (LOC22_17865): putrescine ABC transporter ATP-binding subunit PotG [K11076; EC 7.6.2.16]
- msbA (LOC22_18235): lipid A ABC transporter ATP-binding protein/permease MsbA [K11085; EC 7.5.2.6]
- sitA (LOC22_16465): iron\/manganese ABC transporter substrate-binding protein SitA [K11604]
- sitC (LOC22_16475): iron\/manganese ABC transporter permease subunit SitC [K11605]
- LOC22_16480: metal ABC transporter permease [K11606]
- sitB (LOC22_16470): iron\/manganese ABC transporter ATP-binding protein SitB [K11607]
- lptG (LOC22_08150): LPS export ABC transporter permease LptG [K11720]
- urtA (LOC22_21100): urea ABC transporter substrate-binding protein [K11959]
- urtB (LOC22_21105): urea ABC transporter permease subunit UrtB [K11960]
- urtC (LOC22_21110): urea ABC transporter permease subunit UrtC [K11961]
- urtD (LOC22_21115): urea ABC transporter ATP-binding protein UrtD [K11962]
- LOC22_17405: ATP-binding cassette domain-containing protein [K11963]
- urtE (LOC22_21120): urea ABC transporter ATP-binding subunit UrtE [K11963]
- LOC22_12005: ABC transporter substrate-binding protein [K12368]
- LOC22_21040: ABC transporter substrate-binding protein [K12368]
- LOC22_21795: ABC transporter substrate-binding protein [K12368]
- dppB (LOC22_12010): dipeptide ABC transporter permease DppB [K12369]
- dppC (LOC22_12015): dipeptide ABC transporter permease DppC [K12370]
- dppD (LOC22_12020): dipeptide ABC transporter ATP-binding protein [K12371]
- dppF (LOC22_12025): dipeptide ABC transporter ATP-binding subunit DppF [K12372]
- LOC22_05495: type I secretion system permease\/ATPase [K12541]
- LOC22_20915: type I secretion system permease\/ATPase [K12541]
- LOC22_11160: peptidase domain-containing ABC transporter [K13409]
- LOC22_21240: peptidase domain-containing ABC transporter [K13409]
- gsiB (LOC22_17755): glutathione ABC transporter substrate-binding protein GsiB [K13889]
- gsiC (LOC22_17760): glutathione ABC transporter permease GsiC [K13890]
- gsiD (LOC22_17765): glutathione ABC transporter permease GsiD [K13891]
- gsiA (LOC22_17750): glutathione ABC transporter ATP-binding protein GsiA [K13892]
- LOC22_03155: extracellular solute-binding protein [K13893]
- LOC22_03160: microcin C ABC transporter permease YejB [K13894]
- LOC22_03165: ABC transporter permease subunit [K13895]
- yejF (LOC22_03170): microcin C ABC transporter ATP-binding protein YejF [K13896]
- LOC22_20600: extracellular solute-binding protein [K15495]
- LOC22_20605: ABC transporter permease subunit [K15496]
- tauA (LOC22_15385): taurine ABC transporter substrate-binding protein [K15551]
- tauC (LOC22_15395): taurine ABC transporter permease TauC [K15552]
- LOC22_18345: sulfonate ABC transporter substrate-binding protein [K15553]
- ssuC (LOC22_18335): aliphatic sulfonate ABC transporter permease SsuC [K15554]
- ssuB (LOC22_18330): aliphatic sulfonates ABC transporter ATP-binding protein [K15555; EC 7.6.2.14]
- LOC22_00665: ABC transporter substrate-binding protein [K15576]
- ntrB (LOC22_00660): nitrate ABC transporter permease [K15577]
- LOC22_00655: ABC transporter ATP-binding protein [K15578; EC 7.3.2.4]
- LOC22_00110: peptide ABC transporter substrate-binding protein [K15580]
- oppA (LOC22_00540): oligopeptide ABC transporter substrate-binding protein OppA [K15580]
- LOC22_18485: ABC transporter substrate-binding protein [K15580]
- oppB (LOC22_00535): oligopeptide ABC transporter permease OppB [K15581]
- oppC (LOC22_00530): oligopeptide ABC transporter permease OppC [K15582]
- LOC22_00525: ABC transporter ATP-binding protein [K15583]
- cydC (LOC22_18115): cysteine\/glutathione ABC transporter ATP-binding protein\/permease CydC [K16012]
- cydD (LOC22_18120): cysteine\/glutathione ABC transporter permease\/ATP-binding protein CydD [K16013]
- LOC22_05415: extracellular solute-binding protein [K17318]
- LOC22_05405: ABC transporter permease subunit [K17319]
- LOC22_05410: carbohydrate ABC transporter permease [K17320]
- LOC22_15860: SmdA family multidrug ABC transporter permease\/ATP-binding protein [K18889]
- LOC22_15865: SmdB family multidrug efflux ABC transporter permease\/ATP-binding protein [K18890]
- iroC (LOC22_17645): salmochelin\/enterobactin export ABC transporter IroC [K18895]
- sapA (LOC22_00230): peptide ABC transporter substrate-binding protein SapA [K19226]
- sapB (LOC22_00235): putrescine ABC transporter permease SapB [K19227]
- sapC (LOC22_00240): peptide ABC transporter permease SapC [K19228]
- sapD (LOC22_00245): peptide ABC transporter ATP-binding protein SapD [K19229]
- sapF (LOC22_00250): peptide ABC transporter ATP-binding protein SapF [K19230]
- LOC22_10190: sulfate ABC transporter substrate-binding protein [K23163]
- fepB (LOC22_16530): Fe2+-enterobactin ABC transporter substrate-binding protein [K23185]
- fepD (LOC22_16520): Fe(3+)-siderophore ABC transporter permease [K23186]
- fepG (LOC22_16515): iron-enterobactin ABC transporter permease [K23187]
- fepC (LOC22_16510): iron-enterobactin ABC transporter ATP-binding protein [K23188; EC 7.2.2.17, 7.2.2.-]
- fhuD (LOC22_14805): Fe(3+)-hydroxamate ABC transporter substrate-binding protein FhuD [K23227]
- fhuB (LOC22_14810): Fe(3+)-hydroxamate ABC transporter permease FhuB [K23228]
- ytfQ (LOC22_13190): galactofuranose ABC transporter substrate-binding protein YtfQ [K23508]
- LOC22_13200: ABC transporter permease [K23509]
- yjfF (LOC22_13205): sugar ABC transporter permease YjfF [K23509]
